Organism: Homo sapiens
Category: Metabolic

## Description
A triglyceride (TG, triacylglycerol, TAG, or triacylglyceride) is an ester derived from glycerol and three fatty acids. Triglycerides are the main constituents of body fat in humans and other animals, as well as vegetable fat. They are also present in the blood to enable the bidirectional transference of adipose fat and blood glucose from the liver, and are a major component of human skin oils. (Wikipedia) De novo biosynthesis of triglycerides is also known as the phosphatidic acid pathway, and it is mainly associated with the liver and adipose tissue. All membrane-localized enzymes are coloured dark green in the image. First, dihydroxyacetone phosphate (or glycerone phosphate) from glycolysis is used by the cytosolic enzyme glycerol-3-phosphate dehydrogenase [NAD(+)] to synthesize sn-glycerol 3-phosphate. Second, the mitochondrial outer membrane enzyme glycerol-3-phosphate acyltransferase esterifies an acyl-group to the sn-1 position of sn-glycerol 3-phosphate to form 1-acyl-sn-glycerol 3-phosphate (lysophosphatidic acid or LPA). The next three steps are localized to the endoplasmic reticulum membrane. The enzyme 1-acyl-sn-glycerol-3-phosphate acyltransferase converts LPA into phosphatidic acid (1,2-diacyl-sn-glycerol 3-phosphate) by esterifying an acyl-group to the sn-2 position of the glycerol backbone. Next, magnesium-dependent phosphatidate phosphatase catalyzes the conversion of phosphatidic acid into diacylglycerol. Last, the enzyme diacylglycerol O-acyltransferase synthesizes triacylglycerol from diacylglycerol and a fatty acyl-CoA.

## Reactions and transport
1. NADH + Dihydroxyacetone phosphate + Hydrogen Ion => NAD + Glycerol 3-phosphate; catalyst: Glycerol-3-phosphate dehydrogenase [NAD(+)], cytoplasmic (GPD1)
2. Glycerol 3-phosphate + cis-Vaccenoyl-CoA => Coenzyme A + LPA(18:1(11Z)/0:0); catalyst: Glycerol-3-phosphate acyltransferase 1, mitochondrial (GPAM)
3. Oleoyl-CoA + LPA(18:1(11Z)/0:0) => Coenzyme A + PA(18:1(11Z)/18:1(9Z)); catalyst: 1-acyl-sn-glycerol-3-phosphate acyltransferase alpha (AGPAT1)
4. Water + PA(18:1(11Z)/18:1(9Z)) => DG(18:1(11Z)/18:1(9Z)/0:0) + Phosphate; catalyst: Phosphatidate phosphatase LPIN1 (LPIN1)
5. DG(18:1(11Z)/18:1(9Z)/0:0) + gamma-Linolenoyl-CoA => Coenzyme A + TG(18:1(11Z)/18:1(9Z)/18:3(6Z,9Z,12Z)); catalyst: Diacylglycerol O-acyltransferase 1 (DGAT1)

## Linked pathways
Glycolysis via Dihydroxyacetone phosphate

## Proteins
Glycerol-3-phosphate acyltransferase 1, mitochondrial (GPAM, Q9HCL2); Glycerol-3-phosphate dehydrogenase [NAD(+)], cytoplasmic (GPD1, P21695); 1-acyl-sn-glycerol-3-phosphate acyltransferase alpha (AGPAT1, Q99943); Diacylglycerol O-acyltransferase 1 (DGAT1, O75907); Phosphatidate phosphatase LPIN1 (LPIN1, Q14693)

## Metabolites
Coenzyme A; DG(18:1(11Z)/18:1(9Z)/0:0); Dihydroxyacetone phosphate; Glycerol 3-phosphate; Hydrogen Ion; LPA(18:1(11Z)/0:0); NAD; NADH; Oleoyl-CoA; PA(18:1(11Z)/18:1(9Z)); Phosphate; TG(18:1(11Z)/18:1(9Z)/18:3(6Z,9Z,12Z)); Water; cis-Vaccenoyl-CoA; gamma-Linolenoyl-CoA

## References
PMID 18238778, PMID 21873652, PMID 16214399, PMID 8944226, PMID 24549054, PMID 7772607, PMID 14702039, PMID 17974005

Pathway: De Novo Triacylglycerol Biosynthesis TG(18:1(11Z)/18:1(9Z)/18:3(6Z,9Z,12Z)) (SMP0021838, PW022713)